One subsystem of bin36_IDBA_re-assembly_contigs.fa_assembly.RAST.mdl (vicru93/Community-scale-metabolic-modelling-in-AD), a genome-scale metabolic model of an organism or community that the file does not name: 11 reactions and 15 genes.
The model file names no subsystems; reactions are grouped by the subsystem or pathway that their identifiers have in BiGG, VMH, KEGG or MetaCyc, so a group may be only a fragment of its pathway.

1. 2,3-Dihydroxy-3-methylbutanoate hydro-lyase, EC 4.2.1.9
   2,3-Dihydroxy-isovalerate => H2O + 3-Methyl-2-oxobutanoate  (cytosol)
   Genes: bin36_IDBA_re-assembly_contigs.fa_assembly.RAST.CDS.775 and bin36_IDBA_re-assembly_contigs.fa_assembly.RAST.CDS.775_mRNA and bin36_IDBA_re-assembly_contigs.fa_assembly.RAST.CDS.813_mRNA and bin36_IDBA_re-assembly_contigs.fa_assembly.RAST.CDS.813

2. 5,10-Methylenetetrahydrofolate:3-methyl-2-oxobutanoate hydroxymethyltransferase, EC 2.1.2.11
   H2O + 3-Methyl-2-oxobutanoate + 5-10-Methylenetetrahydrofolate <=> Tetrahydrofolate + 2-Dehydropantoate  (cytosol)
   Genes: bin36_IDBA_re-assembly_contigs.fa_assembly.RAST.CDS.1380 and bin36_IDBA_re-assembly_contigs.fa_assembly.RAST.CDS.1380_mRNA

3. (R)-Pantoate:NADP+ 2-oxidoreductase, EC 1.1.1.169
   NADP + Pantoate <=> NADPH + H+ + 2-Dehydropantoate  (cytosol)
   Genes: bin36_IDBA_re-assembly_contigs.fa_assembly.RAST.CDS.1985 and bin36_IDBA_re-assembly_contigs.fa_assembly.RAST.CDS.1985_mRNA

4. CoA:apo-[acyl-carrier-protein] pantetheinephosphotransferase, EC 2.7.8.7, 2.7.8.-
   CoA + apo-ACP <=> Adenosine 3-5-bisphosphate + ACP  (cytosol)
   Genes: bin36_IDBA_re-assembly_contigs.fa_assembly.RAST.CDS.443 and bin36_IDBA_re-assembly_contigs.fa_assembly.RAST.CDS.443_mRNA

5. ATP:pantothenate 4'-phosphotransferase, EC 2.7.1.33
   ATP + PAN => ADP + H+ + 4-phosphopantothenate  (cytosol)
   Genes: bin36_IDBA_re-assembly_contigs.fa_assembly.RAST.CDS.1196 and bin36_IDBA_re-assembly_contigs.fa_assembly.RAST.CDS.1196_mRNA

6. (R)-4'-Phosphopantothenate:L-cysteine ligase, EC 6.3.2.5
   CTP + L-Cysteine + 4-phosphopantothenate => PPi + CMP + 2 H+ + (R)-4'-Phosphopantothenoyl-L-cysteine  (cytosol)
   Genes: bin36_IDBA_re-assembly_contigs.fa_assembly.RAST.CDS.973

7. N-[(R)-4'-Phosphopantothenoyl]-L-cysteine carboxy-lyase, EC 4.1.1.36
   H+ + (R)-4'-Phosphopantothenoyl-L-cysteine => CO2 + Phosphopantetheine  (cytosol)
   Genes: bin36_IDBA_re-assembly_contigs.fa_assembly.RAST.CDS.973

8. ATP:pantetheine-4'-phosphate adenylyltransferase, EC 2.7.7.3
   ATP + Phosphopantetheine => PPi + Dephospho-CoA  (cytosol)
   Genes: bin36_IDBA_re-assembly_contigs.fa_assembly.RAST.CDS.1269 and bin36_IDBA_re-assembly_contigs.fa_assembly.RAST.CDS.1269_mRNA

9. (R)-4'-Phosphopantothenate:L-cysteine ligase, EC 6.3.2.5, 6.3.2.51
   ATP + L-Cysteine + 4-phosphopantothenate => PPi + AMP + 2 H+ + (R)-4'-Phosphopantothenoyl-L-cysteine  (cytosol)
   Genes: bin36_IDBA_re-assembly_contigs.fa_assembly.RAST.CDS.973

10. ATP:pantothenate 4'-phosphotransferase, EC 2.7.1.33
   ATP + N-Pantothenoylcysteine => ADP + H+ + (R)-4'-Phosphopantothenoyl-L-cysteine  (cytosol)
   Genes: bin36_IDBA_re-assembly_contigs.fa_assembly.RAST.CDS.1196 and bin36_IDBA_re-assembly_contigs.fa_assembly.RAST.CDS.1196_mRNA

11. ATP:pantothenate 4'-phosphotransferase, EC 2.7.1.34, 2.7.1.33
   ATP + Pantetheine => ADP + H+ + Phosphopantetheine  (cytosol)
   Genes: bin36_IDBA_re-assembly_contigs.fa_assembly.RAST.CDS.1196 and bin36_IDBA_re-assembly_contigs.fa_assembly.RAST.CDS.1196_mRNA

Subsystem: Pantothenate and CoA biosynthesis